2702.484 (emmamglass/bacterialvaginosis_interactions): Sphingolipid metabolism
Organism: Gardnerella vaginalis
3 reactions and 2 genes.
The model file names no subsystems; reactions are grouped by the subsystem or pathway that their identifiers have in BiGG, VMH, KEGG or MetaCyc, so a group may be only a fragment of its pathway.
Gene identifiers with a prefix, such as bbf:BBB_0459, appear to be sequence matches in KEGG and can belong to other species.

1. R06099 (rxn15402_c), EC 3.2.1.23
   LacCer + H2O ⇌ alpha-D-Galactose + Glucocerebroside  (cytosol)
   Genes: bbf:BBB_0459

2. Sulfatide sulfohydrolase (rxn06798_c), EC 3.1.6.1, 3.1.6.8
   Sulfatide + H2O ⇌ Cerebroside + Sulfate + H+  (cytosol)
   Genes: vir:X953_15095

3. Palmitoyl-CoA:L-serine C-palmitoyltransferase (decarboxylating) (rxn00948_c), EC 2.3.1.50
   L-Serine + H+ + Palmitoyl-CoA ⇌ 3-Dehydrosphinganine + CoA + CO2  (cytosol)